One subsystem of Path2Models BMID000000141444, a genome-scale metabolic model of Bacteroides fragilis (strain ATCC 25285 / NCTC 9343): 1 reaction and 1 gene.
The model assigns no subsystems; reactions are grouped by the KEGG pathway of their KEGG reaction, so a group may be only a fragment of its pathway. Arrows are two-way because the pipeline did not curate directions.

reaction | equation | compartment | EC | gene rule | PMID
R07881 | H2O + 2-Naphthoyl-CoA <=> 2 H(+) + CoA + 2-naphthoate | intracellular | 2.8.3.- | BF0025 | -

Subsystem: Naphthalene degradation